Path2Models BMID000000140436: Polycyclic aromatic hydrocarbon degradation
Organism: Brachyspira murdochii (strain ATCC 51284 / DSM 12563 / 56-150)
1 reaction.
The model assigns no subsystems; reactions are grouped by the KEGG pathway of their KEGG reaction, so a group may be only a fragment of its pathway. Arrows are two-way because the pipeline did not curate directions.

1. Protocatechuate:oxygen 3,4-oxidoreductase (decyclizing), EC 1.13.11.3
   2 H(+) + 3-carboxy-cis,cis-muconate(3-) ⇌ 3,4-dihydroxybenzoate + dioxygen  (intracellular)